yeast_test (molecular-systems-biology/thermo-flux): Tyrosine, Tryptophan, and Phenylalanine Metabolism
Organism: an organism or community that the file does not name
14 reactions.
The model file names no subsystems; reactions are grouped by the subsystem or pathway that their identifiers have in BiGG, VMH, KEGG or MetaCyc, so a group may be only a fragment of its pathway.

- D-Erythrose 4-phosphate + H2O + Phosphoenolpyruvate ⇌ 2-Dehydro-3-deoxy-D-arabino-heptonate 7-phosphate + Phosphate in the cytosol. 3-deoxy-D-arabino-heptulosonate 7-phosphate synthetase (EC 2.5.1.54), no gene assigned.
- 2-Dehydro-3-deoxy-D-arabino-heptonate 7-phosphate ⇌ 3-Dehydroquinate + Phosphate in the cytosol. 3-dehydroquinate synthase (EC 4.2.3.4), no gene assigned.
- 5-O-(1-Carboxyvinyl)-3-phosphoshikimate ⇌ Chorismate + Phosphate in the cytosol. Chorismate synthase (EC 4.2.3.5), no gene assigned.
- Chorismate + gln-L ⇌ Anthranilate + glu-L + Pyruvate in the cytosol. Anthranilate synthase (EC 4.1.3.27), no gene assigned.
- Anthranilate + 5-Phospho-alpha-D-ribose 1-diphosphate ⇌ Diphosphate + N-(5-Phospho-D-ribosyl)anthranilate in the cytosol. Anthranilate phosphoribosyltransferase (EC 2.4.2.18), no gene assigned.
- N-(5-Phospho-D-ribosyl)anthranilate ⇌ 1-(2-Carboxyphenylamino)-1-deoxy-D-ribulose 5-phosphate in the cytosol. Phosphoribosylanthranilate isomerase (irreversible) (EC 5.3.1.24), no gene assigned.
- 1-(2-Carboxyphenylamino)-1-deoxy-D-ribulose 5-phosphate ⇌ C'-(3-Indolyl)-glycerol 3-phosphate + Bicarbonate in the cytosol. Indole-3-glycerol-phosphate synthase (EC 4.1.1.48), no gene assigned.
- C'-(3-Indolyl)-glycerol 3-phosphate + ser-L ⇌ Glyceraldehyde 3-phosphate + H2O + trp-L in the cytosol. Tryptophan synthase (indoleglycerol phosphate) (EC 4.2.1.20), no gene assigned.
- Prephenate ⇌ Bicarbonate + Phenylpyruvate in the cytosol. Prephenate dehydratase (EC 4.2.1.51, 4.2.1.91), no gene assigned.
- H2O + NADP+ + Prephenate ⇌ 3-(4-Hydroxyphenyl)pyruvate + Bicarbonate + NADPH in the cytosol. Prephenate dehydrogenase  NADP (EC 1.3.1.13), no gene assigned.
- 2-Oxoglutarate + tyr-L ⇌ 3-(4-Hydroxyphenyl)pyruvate + glu-L in the cytosol. Tyrosine transaminase (EC 2.6.1.1, 2.6.1.5, 2.6.1.57), no gene assigned.
- 2-Oxoglutarate + phe-L ⇌ glu-L + Phenylpyruvate in the cytosol. Phenylalanine transaminase (EC 2.6.1.1, 2.6.1.5, 2.6.1.57), no gene assigned.
- Chorismate ⇌ Prephenate in the cytosol. Chorismate mutase (EC 5.4.99.5), no gene assigned.
- ATP C10H12N5O13P3 + Shikimate ⇌ ADP C10H12N5O10P2 + Shikimate 5-phosphate in the cytosol. Shikimate kinase (EC 2.7.1.71), no gene assigned.